AGORA2 Escherichia sp 1 1 43: Pentose and glucuronate interconversions
Organism: Escherichia sp 1 1 43
16 reactions and 18 genes.

1. arabinose-5-phosphate isomerase, EC 5.3.1.13
   D-ribulose 5-phosphate(2-) <-> D-Arabinose 5-phosphate  (cytosol)
   Genes: 457400.3.peg.1138 or 457400.3.peg.586

2. altronate hydrolase, EC 4.2.1.7
   D-Altronate -> 2-Dehydro-3-deoxy-D-gluconate + H2O  (cytosol)
   Genes: 457400.3.peg.1049 or 457400.3.peg.466

3. 2-dehydro-3-deoxygluconokinase, EC 2.7.1.178, 2.7.1.45
   2-Dehydro-3-deoxy-D-gluconate + ATP -> 2-Dehydro-3-deoxy-D-gluconate 6-phosphate + ADP + H+  (cytosol)
   Genes: 457400.3.peg.1580

4. L-arabinose isomerase, EC 5.3.1.4
   L-arabinose <-> L-Ribulose  (cytosol)
   Genes: 457400.3.peg.142

5. glucuronate isomerase (D-glucuronate), EC 5.3.1.12
   D-glucuronate <-> D-Fructuronate  (cytosol)
   Genes: 457400.3.peg.1050

6. Mannonate oxidoreductase, EC 1.1.1.57
   D-Mannonate + NAD+ <-> D-Fructuronate + H+ + NADH  (cytosol)
   Genes: 457400.3.peg.9

7. glucuronate isomerase (D-galacturonate), EC 5.3.1.12
   D-Galacturonate <-> D-Tagaturonate  (cytosol)
   Genes: 457400.3.peg.1050

8. 3-keto-L-gulonate 6-phosphate decarboxylase, EC 4.1.1.85
   3-keto-L-gulonate-6-phosphate + H+ -> CO2 + L-Xylulose 5-phosphate  (cytosol)
   Genes: 457400.3.peg.482

9. L-ribulose-5-phosphate 3-epimerase, EC 5.1.3.22, 5.-.-.-
   L-Ribulose 5-phosphate <-> L-Xylulose 5-phosphate  (cytosol)
   Genes: 457400.3.1429_38.peg or 457400.3.483_37.peg

10. D-mannonate hydrolyase, EC 4.2.1.8
   D-Mannonate -> 2-Dehydro-3-deoxy-D-gluconate + H2O  (cytosol)
   Genes: 457400.3.peg.8

11. L-ribulose-phosphate 4-epimerase, EC 5.1.3.4
   L-Ribulose 5-phosphate <-> D-xylulose 5-phosphate(2-)  (cytosol)
   Genes: 457400.3.peg.141 or 457400.3.peg.1644

12. Rhamnulokinase, EC 2.7.1.5
   ATP + L-xylulose <-> ADP + H+ + L-Xylulose 1-phosphate  (cytosol)
   Genes: 457400.3.peg.1967

13. UDPglucoseNAD+ oxidoreductase, EC 1.1.1.22
   H2O + 2 NAD+ + UDPglucose <-> 3 H+ + 2 NADH + UDP-D-glucuronate  (cytosol)
   Genes: 457400.3.peg.916

14. xylose isomerase, EC 5.3.1.5
   aldehydo-D-xylose <-> D-xylulose  (cytosol)
   Genes: 457400.3.peg.1626

15. 3-Dehydro-L-gulonate:NAD+ 2-oxidoreductase, EC 1.1.1.130
   3-dehydro-L-gulonate + NADP+ <-> (4R,5S)-4,5,6-trihydroxy-2,3-dioxohexanoate + H+ + NADPH  (cytosol)
   Genes: 457400.3.peg.1636

16. 2,3 dioxo-L-gulonate reductase, EC 1.1.1.-
   (4R,5S)-4,5,6-trihydroxy-2,3-dioxohexanoate + H+ + NADH -> 3-dehydro-L-gulonate + NAD+  (cytosol)
   Genes: 457400.3.peg.1636

Genes: 457400.3.peg.1636, 457400.3.peg.1138, 457400.3.peg.586, 457400.3.peg.1049, 457400.3.peg.466, 457400.3.peg.142, 457400.3.peg.1580, 457400.3.peg.1050, 457400.3.peg.482, 457400.3.peg.9, 457400.3.peg.8, 457400.3.1429_38.peg, 457400.3.483_37.peg, 457400.3.peg.141, 457400.3.peg.1644, 457400.3.peg.1967, 457400.3.peg.916, 457400.3.peg.1626